Inositol phosphate metabolism in Escherichia coli NC101
Subsystem of AGORA2 Escherichia coli NC101, a genome-scale metabolic model of Escherichia coli NC101, version 2.01. It holds 13 reactions and 11 genes.

reaction | equation | compartment | EC | gene rule | PMID
1-Phosphatidyl-1D-Myo-Inositol-3, 4-Bisphosphate 4-Phosphohydrolase | H2O + 1-phosphatidyl-1D-myo-inositol 3,4-bisphosphate(5-) => 1-phosphatidyl-1D-myo-inositol 3-phosphate(3-) + phosphate | cytosol | 3.1.3.66 | ECNC101_RS05965 | -
Phosphatidylinositol-3, 4, 5-Trisphosphate 3-Phosphatase | H2O + 1-phosphatidyl-1D-myo-inositol 3,4-bisphosphate(5-) => 1-phosphatidyl-1D-myo-inositol 4-phosphate(3-) + phosphate | cytosol | 3.1.3.67 | WP_000106820.1 | -
ATP:1-phosphatidyl-1D-myo-inositol-4-phosphate 5-phosphotransferase | ATP + 1-phosphatidyl-1D-myo-inositol 4-phosphate(3-) <=> ADP + H+ + phosphatidylinositol 4,5-bisphosphate | cytosol | - | WP_000193393.1 or WP_000818618.1 | -
Phosphatidylinositol-3,4,5-trisphosphate 3-phosphohydrolase | H2O + 1-phosphatidyl-1D-myo-inositol 3,4,5-trisphosphate(7-) <=> phosphatidylinositol 4,5-bisphosphate + phosphate | cytosol | - | WP_000491483.1 | -
Inositol-1, 3-Bisphosphate 3-Phosphatase | H2O + 1D-myo-Inositol 1,3-bisphosphate => 1D-myo-inositol 1-phosphate(2-) + phosphate | cytosol | 3.1.3.64 | WP_000106820.1 | -
Myo-Inositol 1-Phosphatase | H2O + 1D-myo-inositol 1-phosphate(2-) => myo-inositol + phosphate | cytosol | 3.1.3.25 | ECNC101_RS11735 | -
Inositol-1, 4, 5-Trisphosphate 3-Kinase | ATP + 1D-myo-inositol 1,4,5-trisphosphate(6-) => ADP + H+ + 1D-myo-inositol 1,3,4,5-tetrakisphosphate(8-) | cytosol | - | ECNC101_RS20255 or WP_000570557.1 | -
Inositol-1, 3, 4, 5-Trisphosphate 5-Phosphatase | H2O + 1D-myo-inositol 1,3,4,5-tetrakisphosphate(8-) => 1D-myo-inositol 1,3,4-trisphosphate(6-) + phosphate | cytosol | - | WP_000589405.1 | -
Inositol-1, 4, 5-Trisphosphate 5-Phosphatase | H2O + 1D-myo-inositol 1,4,5-trisphosphate(6-) => (1R,2R,3R,4R,5R,6S)-2,3,5,6-tetrahydroxy-4-(phosphonatooxy)cyclohexyl phosphate + phosphate | cytosol | - | WP_000589405.1 | -
Inositol-3, 4-Bisphosphate 4-Phosphatase | H2O + 1D-myo-Inositol 3,4-bisphosphate => 1D-myo-inositol 3-phosphate(2-) + phosphate | cytosol | 3.1.3.66 | ECNC101_RS05965 | -
Myo-Inositol 3-Phosphatase | H2O + 1D-myo-inositol 3-phosphate(2-) => myo-inositol + phosphate | cytosol | 3.1.3.25 | ECNC101_RS11735 | -
Myo-Inositol 4-Phosphatase | H2O + 1D-myo-inositol 4-phosphate(2-) => myo-inositol + phosphate | cytosol | 3.1.3.25 | ECNC101_RS11735 | -
myo-Inositol-hexakisphosphate 6-phosphohydrolase | H2O + myo-inositol hexakisphosphate(12-) <=> myo-inositol 1,3,4,5,6-pentakisphosphate(10-) + phosphate | cytosol | - | ECNC101_RS06700 or WP_001132964.1 | -

Genes: ECNC101_RS05965, WP_000106820.1, WP_000589405.1, ECNC101_RS20255, WP_000570557.1, ECNC101_RS11735, ECNC101_RS06700, WP_001132964.1, WP_000491483.1, WP_000193393.1, WP_000818618.1